Pathway: DNA replication - Microbacterium sp. Nx66
KEGG pathway minx03030
Organism: Microbacterium sp. Nx66 (Prokaryotes > Bacteria > Actinomycetota > Microbacterium)
Projected from a reference pathway through KEGG orthologs, so not all of it need apply to this organism.
Only part of this genome's gene assignments is listed here.
Class: Genetic Information Processing > Replication and repair

Genes:
ligA (MICNX66_1612): DNA ligase (NAD+) [K01972; EC 6.5.1.2]
dnaB (MICNX66_3399): replicative DNA helicase [K02314; EC 5.6.2.3]
dnaG (MICNX66_1922): DNA primase [K02316; EC 2.7.7.101]
polA (MICNX66_1713): DNA polymerase I [K02335; EC 2.7.7.7]
dnaE (MICNX66_2099): DNA polymerase III subunit alpha [K02337; EC 2.7.7.7]
dnaN (MICNX66_0002): DNA polymerase III subunit beta [K02338; EC 2.7.7.7]
rnhB (MICNX66_1586): ribonuclease HII [K03470; EC 3.1.26.4]
